Organism: Mus musculus
Category: Metabolic
Propagated by homology from PW023300

Description
A triglyceride (TG, triacylglycerol, TAG, or triacylglyceride) is an ester derived from glycerol and three fatty acids. Triglycerides are the main constituents of body fat in humans and other animals, as well as vegetable fat. They are also present in the blood to enable the bidirectional transference of adipose fat and blood glucose from the liver, and are a major component of human skin oils. (Wikipedia) De novo biosynthesis of triglycerides is also known as the phosphatidic acid pathway, and it is mainly associated with the liver and adipose tissue. All membrane-localized enzymes are coloured dark green in the image. First, dihydroxyacetone phosphate (or glycerone phosphate) from glycolysis is used by the cytosolic enzyme glycerol-3-phosphate dehydrogenase [NAD(+)] to synthesize sn-glycerol 3-phosphate. Second, the mitochondrial outer membrane enzyme glycerol-3-phosphate acyltransferase esterifies an acyl-group to the sn-1 position of sn-glycerol 3-phosphate to form 1-acyl-sn-glycerol 3-phosphate (lysophosphatidic acid or LPA). The next three steps are localized to the endoplasmic reticulum membrane. The enzyme 1-acyl-sn-glycerol-3-phosphate acyltransferase converts LPA into phosphatidic acid (1,2-diacyl-sn-glycerol 3-phosphate) by esterifying an acyl-group to the sn-2 position of the glycerol backbone. Next, magnesium-dependent phosphatidate phosphatase catalyzes the conversion of phosphatidic acid into diacylglycerol. Last, the enzyme diacylglycerol O-acyltransferase synthesizes triacylglycerol from diacylglycerol and a fatty acyl-CoA.

Proteins
Glycerol-3-phosphate dehydrogenase [NAD(+)], cytoplasmic (Gpd1, P13707); Glycerol-3-phosphate dehydrogenase [NAD(+)], cytoplasmic (Gpd1, Q5DTS5); Glycerol-3-phosphate acyltransferase; 1-acyl-sn-glycerol-3-phosphate acyltransferase

Genes in the diagram
Gpam, Agpat1, Lpin1, Dgat1

Metabolites
Coenzyme A; DG(18:1(9Z)/22:2(13Z,16Z)/0:0); Dihydroxyacetone phosphate; Docosadienoyl-CoA; Glycerol 3-phosphate; Hydrogen Ion; LysoPA(18:1(9Z)/0:0); NAD; NADH; Oleoyl-CoA; PA(18:1(9Z)/22:2(13Z,16Z)); Phosphate; Stearidonoyl-CoA; TG(18:1(9Z)/22:2(13Z,16Z)/18:4(6Z,9Z,12Z,15Z)); Water

Reactions among these elements
1. Dihydroxyacetone phosphate + NADH => Glycerol 3-phosphate + NAD; catalyst: Glycerol-3-phosphate dehydrogenase [NAD(+)], cytoplasmic (Gpd1)
2. Oleoyl-CoA + Glycerol 3-phosphate => Coenzyme A + LysoPA(18:1(9Z)/0:0); catalyst: Glycerol-3-phosphate acyltransferase (Gpam), glycerol-3-phosphate acyltransferase
3. LysoPA(18:1(9Z)/0:0) + Docosadienoyl-CoA => Coenzyme A + PA(18:1(9Z)/22:2(13Z,16Z)); catalyst: 1-Acyl-sn-glycerol-3-phosphate acyltransferase (Agpat2)
4. PA(18:1(9Z)/22:2(13Z,16Z)) + Water => DG(18:1(9Z)/22:2(13Z,16Z)/0:0) + Phosphate; catalyst: Phosphatidate phosphatase (Lpin1)
5. DG(18:1(9Z)/22:2(13Z,16Z)/0:0) + Stearidonoyl-CoA => TG(18:1(9Z)/22:2(13Z,16Z)/18:4(6Z,9Z,12Z,15Z)) + Coenzyme A; catalyst: Diacylglycerol O-acyltransferase

Pathway: De Novo Triacylglycerol Biosynthesis TG(18:1(9Z)/22:2(13Z,16Z)/18:4(6Z,9Z,12Z,15Z)) (PW137673)